One subsystem of GCF_001424045 (apachecolab/GEM-Generation-Pipeline), a genome-scale metabolic model of an organism or community that the file does not name: 11 reactions and 6 genes.
The model file names no subsystems; reactions are grouped by the subsystem or pathway that their identifiers have in BiGG, VMH, KEGG or MetaCyc, so a group may be only a fragment of its pathway.

- L-Arginine + H2O -> L Ornithine + Urea in the cytosol. Arginase (EC 3.5.3.1), encoded by WP_062596248.1.
- Carbamoyl phosphate + L Ornithine <-> L-Citrulline + H+ + Phosphate in the cytosol. Ornithine carbamoyltransferase (EC 2.1.3.3), encoded by WP_062595191.1.
- N-Formimidoyl-L-glutamate + H2O -> Formamide + L-Glutamate in the cytosol. Formimidoylglutamase (EC 3.5.3.8), no gene assigned.
- L-Glutamate + 3-(Imidazol-4-yl)-2-oxopropyl phosphate <-> 2-Oxoglutarate + L-Histidinol phosphate in the cytosol. Histidinol phosphate transaminase (EC 2.6.1.9), encoded by WP_062593489.1 or WP_062595680.1.
- 3-Hydroxy-2-methylpropanoate + NAD+ -> 2-Methyl-3-oxopropanoate + H+ + NADH in the cytosol. 3 hydroxyisobutyrate dehydrogenase, encoded by WP_062596498.1.
- D-erythro-1-(Imidazol-4-yl)glycerol 3-phosphate -> H2O + 3-(Imidazol-4-yl)-2-oxopropyl phosphate in the cytosol. Imidazoleglycerol phosphate dehydratase (EC 4.2.1.19), encoded by WP_062593485.1.
- L methionine R oxide + Reduced thioredoxin -> H2O + L-Methionine + Oxidized thioredoxin in the cytosol. L methionine R oxide reductase  trdrd, no gene assigned.
- L Methionine S oxide + Reduced thioredoxin -> H2O + L-Methionine + Oxidized thioredoxin in the cytosol. L methionine S oxide reductase  trdrd (EC 1.8.4.13, 1.8.4.14), no gene assigned.
- H2O + S-Ribosyl-L-homocysteine -> L-Homocysteine + D-Ribose in the cytosol. 5 deoxyribos 5 ylhomocysteinase (EC 4.4.1.21), no gene assigned.
- L-Cysteate + H+ -> CO2 + Taurine in the cytosol. Sulfinoalanine decarboxylase (EC 4.1.1.15, 4.1.1.29), no gene assigned.
- Methanethiol + O-Succinyl-L-homoserine -> H+ + L-Methionine + Succinate in the cytosol. O succinylhomoserine lyase  methanethiol (EC 4.2.99.9), no gene assigned.

Subsystem: Amino acids and related molecules